Campylobacter_jejuni_subsp._jejuni_NCTC_11168_SEED_model (dengxiao01/model_contorl): Lipopolysaccharide Biosynthesis / Recycling
Organism: Campylobacter jejuni subsp. jejuni NCTC 11168 = ATCC 700819
7 reactions and 5 genes.
The model file names no subsystems; reactions are grouped by the subsystem or pathway that their identifiers have in BiGG, VMH, KEGG or MetaCyc, so a group may be only a fragment of its pathway.

reaction | equation | compartment | EC | gene rule | PMID
mnxr104762c3 | H(+) + ADP + lipid IVA (E. coli) ⇌ ATP + lipid A disaccharide (E. coli) | cytoplasm | 2.7.1.130 | peg.750 | -
mnxr138512c3 | H(+) + ADP + phospho-heptosyl-phospho-heptosyl-heptosyl-Kdo2-lipidA ⇌ ATP + inner core oligosaccharide-lipid A | cytoplasm | - | - | -
mnxr100606c3 | ADP-L-glycero-beta-D-manno-heptose + phospho-heptosyl-heptosyl-Kdo2-lipidA ⇌ H(+) + ADP + inner core oligosaccharide-lipid A | cytoplasm | - | - | -
mnxr152039c3 | D-arabinose 5-phosphate + phosphoenolpyruvate + H2O → 3-deoxy-alpha-D-manno-2-octulosonate-8-phosphate + phosphate | cytoplasm | 2.5.1.55, 4.1.2.16 | peg.352 | -
mnxr152025c3 | 3-deoxy-alpha-D-manno-2-octulosonate-8-phosphate + H2O → 3-deoxy-D-manno-octulosonate + phosphate | cytoplasm | 3.1.3.45 | peg.608 | -
mnxr192676c3 | ADP-D-glycero-beta-D-manno-heptose ⇌ ADP-L-glycero-beta-D-manno-heptose | cytoplasm | 5.1.3.20 | peg.1076 | -
mnxr100602c3 | ADP-L-glycero-beta-D-manno-heptose + alpha-Kdo-(2->4)-alpha-Kdo-(2->6)-lipid A ⇌ H(+) + L-alpha-D-Hep-(1->5)-[alpha-Kdo-(2->4)]-alpha-Kdo-(2->6)-lipid A + ADP | cytoplasm | 2.4.-.- | peg.1059 | -